Cardiolipin Biosynthesis CL(20:4(5Z,8Z,11Z,14Z)/14:0/16:1(9Z)/16:0) (SMP0307663)

Organism: Mus musculus
Category: Metabolite Pathway / Metabolic

Summary:
Cardiolipin (CL) is an important component of the inner mitochondrial membrane where it constitutes about 20% of the total lipid composition. It is essential for the optimal function of numerous enzymes that are involved in mitochondrial energy metabolism (Wikipedia). Cardiolipin biosynthesis occurs mainly in the mitochondria, but there also exists an alternative synthesis route for CDP-diacylglycerol that takes place in the endoplasmic reticulum. This second route may supplement this pathway. All membrane-localized enzymes are coloured dark green in the image. First, dihydroxyacetone phosphate (or glycerone phosphate) from glycolysis is used by the cytosolic enzyme glycerol-3-phosphate dehydrogenase [NAD(+)] to synthesize sn-glycerol 3-phosphate. Second, the mitochondrial outer membrane enzyme glycerol-3-phosphate acyltransferase esterifies an acyl-group to the sn-1 position of sn-glycerol 3-phosphate to form 1-acyl-sn-glycerol 3-phosphate (lysophosphatidic acid or LPA). Third, the enzyme 1-acyl-sn-glycerol-3-phosphate acyltransferase converts LPA into phosphatidic acid (PA or 1,2-diacyl-sn-glycerol 3-phosphate) by esterifying an acyl-group to the sn-2 position of the glycerol backbone. PA is then transferred to the inner mitochondrial membrane to continue cardiolipin synthesis. Fourth, magnesium-dependent phosphatidate cytidylyltransferase catalyzes the conversion of PA into CDP-diacylglycerol. Fifth, CDP-diacylglycerol--glycerol-3-phosphate 3-phosphatidyltransferase synthesizes phosphatidylglycerophosphate (PGP). Sixth, phosphatidylglycerophosphatase and protein-tyrosine phosphatase dephosphorylates PGP to form phosphatidylglycerol (PG). Last, cardiolipin synthase catalyzes the synthesis of cardiolipin by transferring a phosphatidyl group from a second CDP-diacylglycerol to PG. It requires a divalent metal cation cofactor.

Reactions among these elements:
1. Dihydroxyacetone phosphate + NADH => Glycerol 3-phosphate + NAD; catalyst: Glycerol-3-phosphate dehydrogenase [NAD(+)], cytoplasmic (Gpd1)
2. Arachidonyl-CoA + Glycerol 3-phosphate => Coenzyme A + LysoPA(20:4(5Z,8Z,11Z,14Z)/0:0); catalyst: Glycerol-3-phosphate acyltransferase (Gpam)

Proteins:
Glycerol-3-phosphate dehydrogenase [NAD(+)], cytoplasmic (Gpd1, P13707); Glycerol-3-phosphate dehydrogenase [NAD(+)], cytoplasmic (Gpd1, Q5DTS5); 1-Acyl-sn-glycerol-3-phosphate acyltransferase epsilon (Agpat5, Q9D1E8); 1-acyl-sn-glycerol-3-phosphate acyltransferase epsilon (Agpat5, Q8CGN6); Phosphatidate cytidylyltransferase 2 (Cds2, Q99L43); Phosphatidate cytidylyltransferase 2 (Cds2, Q6NSU1); CDP-diacylglycerol--glycerol-3-phosphate 3-phosphatidyltransferase, mitochondrial (Pgs1, Q8BHF7); CDP-diacylglycerol--glycerol-3-phosphate 3-phosphatidyltransferase, mitochondrial (Pgs1, Q8R4R7); Phosphatidylglycerophosphatase and protein-tyrosine phosphatase 1 (Ptpmt1, Q66GT5); Phosphatidylglycerophosphatase and protein-tyrosine phosphatase 1 (Ptpmt1, Q9D622); Glycerol-3-phosphate acyltransferase; Cardiolipin synthase

Genes in the diagram:
Gpam, Crls1

Metabolites:
Arachidonyl-CoA; CDP-DG(16:1(9Z)/16:0); Coenzyme A; Cytidine monophosphate; Cytidine triphosphate; Dihydroxyacetone phosphate; Glycerol 3-phosphate; Hydrogen Ion; LysoPA(20:4(5Z,8Z,11Z,14Z)/0:0); NAD; NADH; PA(20:4(5Z,8Z,11Z,14Z)/14:0); PG(16:0/16:0); Phosphate; Pyrophosphate; Tetradecanoyl-CoA ; Water

References:
PMID 3027100, PMID 3755721, PMID 3015943, PMID 1721057, PMID 16682971, PMID 16141072